Citric acid cycle in Bacillus atrophaeus BACI051 E
Subsystem of AGORA2 Bacillus atrophaeus BACI051 E, a genome-scale metabolic model of Bacillus atrophaeus BACI051 E, version 2.01. It holds 20 reactions and 27 genes.

1. ATP-Citrate Lyase, EC 2.3.3.8, 4.1.3.6
   ATP + Citrate + Coenzyme A -> Acetyl-CoA + ADP + Oxaloacetate + hydrogenphosphate  (cytosol)
   Genes: BAC51E_RS01995 or WP_003326424.1 or WP_003326376.1
   Rhea 21163; KEGG R00352; MetaNetX MNXR95268

2. Oxaloacetate synthase, reversible, EC 2.3.3.1, 2.3.3.3, 4.1.3.7
   Citrate + Coenzyme A + proton <-> Acetyl-CoA + Water + Oxaloacetate  (cytosol)
   Genes: 882455.3.3399.peg or 882455.3.41.peg
   MetaNetX MNXR1298

3. Malate Dehydrogenase, EC 1.1.1.299, 1.1.1.37
   L-malate + Nicotinamide adenine dinucleotide <-> proton + Nicotinamide adenine dinucleotide - reduced + Oxaloacetate  (cytosol)
   Genes: 882455.3.43_38.peg
   Rhea 21435; KEGG R00342; MetaNetX MNXR101439

4. ITP oxaloacetate carboxy lyase adding ITP phosphoenolpyruvate forming, irreversible
   ITP(3-) + Oxaloacetate -> Carbon dioxide + IDP(3-) + Phosphoenolpyruvate  (cytosol)
   Genes: BAC51E_RS07065 or WP_003328999.1

5. phosphoenolpyruvate carboxykinase, EC 4.1.1.49
   ATP + Oxaloacetate -> ADP + Carbon dioxide + Phosphoenolpyruvate  (cytosol)
   Genes: 882455.3.1220_20.peg

6. aconitase (half-reaction A, Citrate hydro-lyase), EC 4.2.1.3
   Citrate <-> cis-Aconitate + Water  (cytosol)
   Genes: BAC51E_RS16500 and (WP_003328740.1 or BAC51E_RS16500)
   MetaNetX MNXR443

7. aconitase (half-reaction B, Isocitrate hydro-lyase), EC 4.2.1.3
   cis-Aconitate + Water <-> Isocitrate  (cytosol)
   Genes: BAC51E_RS16500 and (BAC51E_RS16500 or WP_003328740.1)
   MetaNetX MNXR30609

8. Isocitrate Dehydrogenase (NADP), EC 1.1.1.42
   Isocitrate + Nicotinamide adenine dinucleotide phosphate -> 2-Oxoglutarate + Carbon dioxide + Nicotinamide adenine dinucleotide phosphate - reduced  (cytosol)
   Genes: 882455.3.42_7.peg

9. 2-oxoglutarate dehydrogenase, EC 1.2.4.2
   2-Oxoglutarate + proton + Thiamine diphosphate -> 3-Carboxy-1-hydroxypropyl-ThPP + Carbon dioxide  (cytosol)
   Genes: 882455.3.3757_12.peg or 882455.3.3758_11.peg
   MetaNetX MNXR70375

10. 3-Carboxy-1-hydroxypropyl-ThPP:lipoamide, EC 1.2.4.2
   3-Carboxy-1-hydroxypropyl-ThPP + lipoamide <-> S-Succinyldihydrolipoamide + Thiamine diphosphate  (cytosol)
   Genes: 882455.3.3757_12.peg or 882455.3.3758_11.peg
   MetaNetX MNXR79613

11. Citrate Lyase, EC 4.1.3.6
   Citrate -> Acetate + Oxaloacetate  (cytosol)
   Rhea 10763; KEGG R00362; MetaNetX MNXR96731

12. succinate dehyrdogenase, EC 1.3.99.1
   Flavin adenine dinucleotide reduced + Ubiquinone-8 <-> Flavin adenine dinucleotide oxidized + Ubiquinol-8  (cytosol)
   Genes: ((sdhA [WP_003325189.1] or BAC51E_RS00635) and BAC51E_RS00640) or BAC51E_RS00630
   MetaNetX MNXR84240

13. fumarate reductase, EC 1.3.99.1
   Fumarate + Ubiquinol-8 -> Ubiquinone-8 + Succinate  (cytosol)

14. succinate dehydrogenase, EC 1.3.5.2
   Flavin adenine dinucleotide oxidized + Succinate <-> Flavin adenine dinucleotide reduced + Fumarate  (cytosol)
   Genes: (BAC51E_RS00635 or sdhA [WP_003325189.1]) and BAC51E_RS00640 and BAC51E_RS00630
   MetaNetX MNXR82874

15. Fumarase, EC 4.2.1.2
   Fumarate + Water <-> L-malate  (cytosol)
   Genes: 882455.3.4007_36.peg
   Rhea 12463; KEGG R01082; MetaNetX MNXR99705

16. malic enzyme (NAD), EC 1.1.1.38
   L-malate + Nicotinamide adenine dinucleotide -> Carbon dioxide + Nicotinamide adenine dinucleotide - reduced + Pyruvate  (cytosol)
   Genes: WP_003325022.1 or BAC51E_RS05520 or malS [WP_003326532.1] or BAC51E_RS14685
   MetaNetX MNXR3470

17. succinate dehydrogenase (irreversible), EC 1.3.5.2
   Ubiquinone-8 + Succinate -> Fumarate + Ubiquinol-8  (cytosol)
   Genes: 882455.3.115_32.peg or 882455.3.117_28.peg
   MetaNetX MNXR69008

18. succinate dehydrogenase (irreversible) (menaquinone8)
   Menaquinone 8 + Succinate -> Fumarate + Menaquinol 8  (cytosol)
   Genes: 882455.3.115_32.peg or 882455.3.117_28.peg

19. succinyl-CoA synthetase (ADP-forming), EC 6.2.1.5
   ATP + Coenzyme A + Succinate <-> ADP + hydrogenphosphate + Succinyl-CoA  (cytosol)
   Genes: 882455.3.1426_20.peg or 882455.3.1427_21.peg
   MetaNetX MNXR4958

20. succinyl-CoA:enzyme N6-(dihydrolipoyl)lysine S-succinyltransferase, irreversible
   dihydrolipoamide + Succinyl-CoA -> S-Succinyldihydrolipoamide + Coenzyme A  (cytosol)
   Genes: 882455.3.3757_12.peg or 882455.3.3758_11.peg